Lactobacillus casei UW1 (Tjmoutinho/Lactobacillus): Tryptophan metabolism
Organism: Lacticaseibacillus casei UW1
3 reactions and 2 genes.
The model file names no subsystems; reactions are grouped by the subsystem or pathway that their identifiers have in BiGG, VMH, KEGG or MetaCyc, so a group may be only a fragment of its pathway.

reaction | equation | compartment | EC | gene rule | PMID
rxn03366_c: rxn03366 | H2O + NADP + 5-(2'-Formylethyl)-4,6-dihydroxypicolinate <=> NADPH + 2 H+ + 5-(2'-Carboxyethyl)-4,6-dihydroxypicolinate | cytosol | 1.2.1.- | 1051660_._3_._peg_._74 | -
rxn03365_c: rxn03365 | H2O + NAD + 5-(2'-Formylethyl)-4,6-dihydroxypicolinate <=> NADH + 2 H+ + 5-(2'-Carboxyethyl)-4,6-dihydroxypicolinate | cytosol | 1.2.1.- | 1051660_._3_._peg_._74 | -
rxn01418_c: 2-oxoadipate dehydrogenase complex | NAD + CoA + H+ + 2-Oxoadipate <=> NADH + CO2 + Glutaryl-CoA | cytosol | 1.2.4.2, 1.8.1.4, 2.3.1.61 | 1051660_._3_._peg_._385 | -